Urea cycle in Staphylococcus hominis subsp. hominis C80
Subsystem of AGORA 1.03 Staphylococcus hominis subsp. hominis C80, a genome-scale metabolic model of Staphylococcus hominis subsp. hominis C80. It holds 4 reactions and 4 genes.

1. L-Glutamate 5-Semialdehyde Dehydratase (Spontaneous)
   L-Glutamate 5-semialdehyde → 1-Pyrroline-5-carboxylate + H2O + H+  (cytosol)
   Genes: unknown gene

2. L Citrulline N5 carbamoyldihydrolase
   L-citrulline + H2O + 2 H+ ⇌ CO2 + Ammonium + Ornithine  (cytosol)
   Genes: g.1455.peg.2025 or g.1455.peg.1855

3. ornithine carbamoyltransferase, EC 2.1.3.3
   Carbamoyl phosphate + Ornithine ⇌ L-citrulline + H+ + phosphate  (cytosol)
   Genes: g.1455.peg.1905

4. Ornithine Decarboxylase, EC 4.1.1.17
   H+ + Ornithine → CO2 + Putrescine  (cytosol)
   Genes: g.1455.peg.664

Genes: g.1455.peg.2025, g.1455.peg.1855, g.1455.peg.1905, g.1455.peg.664